Phenylalanine Metabolism (SMP0436132)

Organism: Escherichia coli (strain B / REL606)
Category: Metabolite Pathway / Metabolic

Summary:
The pathways of the metabolism of phenylalaline begins with the conversion of chorismate to prephenate through a P-protein (chorismate mutase:pheA). Prephenate then interacts with a hydrogen ion through the same previous enzyme resulting in a release of carbon dioxide, water and a phenolpyruvic acid. Three enzymes those enconde by tyrB, aspC and ilvE are involved in catalyzing the third step of these pathways, all three can contribute to the synthesis of phenylalanine: only tyrB and aspC contribute to biosynthesis of tyrosine. Phenolpyruvic acid can also be obtained from a reversivle reaction with ammonia, a reduced acceptor and a D-amino acid dehydrogenase, resulting in a water, an acceptor and a D-phenylalanine, which can be then transported into the periplasmic space by aromatic amino acid exporter. L-phenylalanine also interacts in two reversible reactions, one involved with oxygen through a catalase peroxidase resulting in a carbon dioxide and 2-phenylacetamide. The other reaction involved an interaction with oxygen through a phenylalanine aminotransferase resulting in a oxoglutaric acid and phenylpyruvic acid. L-phenylalanine can be imported into the cytoplasm through an aromatic amino acid:H+ symporter AroP. The compound can also be imported into the periplasmic space through a transporter: L-amino acid efflux transporter.

References:
PMID 2254312, PMID 6396419, PMID 9205837, PMID 3521591, PMID 3907634, PMID 3308851, PMID 3045098, PMID 9278503, PMID 16738553, PMID 3897210, PMID 6378205, PMID 3897211, PMID 392469, PMID 3550695, PMID 7934939, PMID 8265357, PMID 7906689, PMID 8905232